Organism: Bos taurus
Category: Metabolic
Propagated by homology from PW038273

## Summary
A triglyceride (TG, triacylglycerol, TAG, or triacylglyceride) is an ester derived from glycerol and three fatty acids. Triglycerides are the main constituents of body fat in humans and other animals, as well as vegetable fat. They are also present in the blood to enable the bidirectional transference of adipose fat and blood glucose from the liver, and are a major component of human skin oils (Wikipedia). De novo biosynthesis of triglycerides is also known as the phosphatidic acid pathway, and it is mainly associated with the liver and adipose tissue. All membrane-localized enzymes are coloured dark green in the image. First, dihydroxyacetone phosphate (or glycerone phosphate) from glycolysis is used by the cytosolic enzyme glycerol-3-phosphate dehydrogenase [NAD(+)] to synthesize sn-glycerol 3-phosphate. Second, the mitochondrial outer membrane enzyme glycerol-3-phosphate acyltransferase esterifies an acyl-group to the sn-1 position of sn-glycerol 3-phosphate to form 1-acyl-sn-glycerol 3-phosphate (lysophosphatidic acid or LPA). The next three steps are localized to the endoplasmic reticulum membrane. The enzyme 1-acyl-sn-glycerol-3-phosphate acyltransferase converts LPA into phosphatidic acid (1,2-diacyl-sn-glycerol 3-phosphate) by esterifying an acyl-group to the sn-2 position of the glycerol backbone. Next, magnesium-dependent phosphatidate phosphatase catalyzes the conversion of phosphatidic acid into diacylglycerol. Last, the enzyme diacylglycerol O-acyltransferase synthesizes triacylglycerol from diacylglycerol and a fatty acyl-CoA.

## Reactions
1. NADH + Dihydroxyacetone phosphate + Hydrogen Ion => NAD + Glycerol 3-phosphate; catalysed by Glycerol-3-phosphate dehydrogenase [NAD(+)], cytoplasmic (GPD1)
2. Octanoyl-CoA + Glycerol 3-phosphate => Coenzyme A + LPA(8:0/0:0); catalysed by Dihydroxyacetone phosphate acyltransferase (GNPAT)
3. Transport: LPA(8:0/0:0) [Mitochondrial Outer Membrane] => LPA(8:0/0:0) [Endoplasmic Reticulum Membrane]
4. LPA(8:0/0:0) + Octanoyl-CoA => Coenzyme A + PA(8:0/8:0); catalysed by 1-acyl-sn-glycerol-3-phosphate acyltransferase alpha (AGPAT1)
5. PA(8:0/8:0) + Water => DG(8:0/8:0/0:0) + Phosphate; catalysed by Lipin 1 (LPIN1)
6. DG(8:0/8:0/0:0) + Isodocosanoyl-CoA => Coenzyme A + TG(8:0/8:0/i-22:0); catalysed by Diacylglycerol O-acyltransferase 1 (DGAT1)

## Linked pathways
Glycolysis via Dihydroxyacetone phosphate

## Proteins
Glycerol-3-phosphate dehydrogenase [NAD(+)], cytoplasmic (GPD1, Q5EA88); Dihydroxyacetone phosphate acyltransferase (GNPAT, A4IF87); Lipin 1 (LPIN1, E1BPE8); Diacylglycerol O-acyltransferase 1 (DGAT1, Q8MK44); 1-acyl-sn-glycerol-3-phosphate acyltransferase alpha (AGPAT1, Q95JH2)

## Metabolites
Coenzyme A; DG(8:0/8:0/0:0); Dihydroxyacetone phosphate; Glycerol 3-phosphate; Hydrogen Ion; Isodocosanoyl-CoA; LPA(8:0/0:0); NAD; NADH; Octanoyl-CoA; PA(8:0/8:0); Phosphate; TG(8:0/8:0/i-22:0); Water

## References
PMID 8944226

Pathway: De Novo Triacylglycerol Biosynthesis TG(8:0/8:0/i-22:0) (SMP0110212, PW111255)